A KEGG organism pathway
Organism: Enterobacter asburiae L1 (Prokaryotes > Bacteria > Enterobacteria > Enterobacter) (part 8 of 10)
Genes are placed on KEGG's reference pathway by orthology. The organism may not use every step.

## Further reactions
dADP <=> dAMP. ATP + dAMP <=> ADP + dADP (R01547, EC 2.7.4.3). Catalysed by adenylate kinase: adk.
dAMP <=> Deoxyadenosine. dAMP + H2O <=> Deoxyadenosine + Orthophosphate (R02088, EC 3.1.3.5, 3.1.3.89). Catalysed by 5'-nucleotidase: DI57_12490; 5'/3'-nucleotidase: surE; 5'-deoxynucleotidase: DI57_03715; 5'-nucleotidase / UDP-sugar diphosphatase: ushA.
Deoxyadenosine <=> Deoxyinosine. Deoxyadenosine + H2O <=> Deoxyinosine + Ammonia (R02556, EC 3.5.4.4). Catalysed by adenosine deaminase: DI57_09240.
Deoxyadenosine <=> Adenine. Deoxyadenosine + Orthophosphate <=> Adenine + 2-Deoxy-D-ribose 1-phosphate (R02557, EC 2.4.2.1). Catalysed by purine-nucleoside phosphorylase: deoD.
ATP <=> dATP. ATP + Formate <=> dATP + CO2 + H2O (R11634, EC 1.1.98.6). Catalysed by ribonucleoside-triphosphate reductase (formate): DI57_16120.
Methanesulfonic acid <=> Sulfite. Methanesulfonic acid + Reduced FMN + Oxygen <=> FMN + Sulfite + H2O + Formaldehyde (R10206, EC 1.14.14.34, 1.14.14.5). Catalysed by FMN reductase: DI57_11105; alkanesulfonate monooxygenase: DI57_11115.
Dimethyl sulfide <=> Dimethyl sulfoxide. Dimethyl sulfide + Menaquinone + H2O <=> Dimethyl sulfoxide + Menaquinol (R09501, EC 1.8.5.3). Catalysed by anaerobic dimethyl sulfoxide reductase subunit A: DI57_11300; anaerobic dimethyl sulfoxide reductase subunit B: DI57_11295; anaerobic dimethyl sulfoxide reductase subunit C: DI57_11290.
L-Methionine <=> L-Methionine S-oxide. L-Methionine + Thioredoxin disulfide + H2O <=> L-Methionine S-oxide + Thioredoxin (R02025, EC 1.8.4.14). Catalysed by L-methionine (R)-S-oxide reductase: DI57_05665.
Cob(I)yrinate a,c diamide <=> Adenosyl cobyrinate a,c diamide. Cob(I)yrinate a,c diamide + ATP <=> Adenosyl cobyrinate a,c diamide + Triphosphate (R05220, EC 2.5.1.17). Catalysed by cob(I)alamin adenosyltransferase: DI57_06495.
1-(5'-Phosphoribosyl)-5-amino-4-imidazolecarboxamide <=> 5-Amino-4-imidazolecarboxyamide. 1-(5'-Phosphoribosyl)-5-amino-4-imidazolecarboxamide + Diphosphate <=> 5-Amino-4-imidazolecarboxyamide + 5-Phospho-alpha-D-ribose 1-diphosphate (R04378, EC 2.4.2.7). Catalysed by adenine phosphoribosyltransferase: DI57_13465.
IMP <=> Inosine. ATP + Inosine <=> ADP + IMP (R01131, EC 2.7.1.73). Catalysed by inosine kinase: DI57_13430.
Hypoxanthine <=> Deoxyinosine. Deoxyinosine + Orthophosphate <=> Hypoxanthine + 2-Deoxy-D-ribose 1-phosphate (R02748, EC 2.4.2.1). Catalysed by purine-nucleoside phosphorylase: deoD.
IMP <=> Hypoxanthine. IMP + Diphosphate <=> Hypoxanthine + 5-Phospho-alpha-D-ribose 1-diphosphate (R01132, EC 2.4.2.8). Catalysed by hypoxanthine phosphoribosyltransferase: DI57_14740.
IMP <=> GMP. IMP + Ammonia + NADP+ <=> GMP + NADPH + H+ (R01134, EC 1.7.1.7). Catalysed by GMP reductase: DI57_14860.
Dimethylallyl diphosphate <=> tRNA containing 6-isopentenyladenosine. Dimethylallyl diphosphate + tRNA adenine <=> Diphosphate + tRNA containing 6-isopentenyladenosine (R01122, EC 2.5.1.75). Catalysed by tRNA dimethylallyltransferase: miaA (DI57_16460).
3-Methyl-2-oxobutanoic acid <=> L-Valine. L-Valine + Pyruvate <=> 3-Methyl-2-oxobutanoic acid + L-Alanine (R01215, EC 2.6.1.66). Catalysed by valine--pyruvate aminotransferase: avtA (DI57_17720); alanine-synthesizing transaminase: DI57_03720.
2-Oxobutanoate <=> Propanoyl-CoA. 2-Oxobutanoate + CoA <=> Propanoyl-CoA + Formate (R06987, EC 2.3.1.54). Catalysed by formate C-acetyltransferase: DI57_11270.
alpha-D-Glucose <=> D-Fructose (R00878, EC 5.3.1.5). Catalysed by xylose isomerase: DI57_17685.
D-Fructose <=> D-Fructose 6-phosphate. ATP + D-Fructose <=> ADP + D-Fructose 6-phosphate (R00760, EC 2.7.1.4). Catalysed by fructokinase: DI57_07415, DI57_13895.
D-Fructose 1-phosphate <=> Glycerone phosphate. D-Fructose 1-phosphate <=> Glycerone phosphate + D-Glyceraldehyde (R02568, EC 4.1.2.13). Catalysed by fructose-bisphosphate aldolase, class II: DI57_00760, DI57_16820; fructose-bisphosphate aldolase, class I: DI57_04430.
D-Fructose 1-phosphate <=> D-Fructose 1,6-bisphosphate. ATP + D-Fructose 1-phosphate <=> ADP + D-Fructose 1,6-bisphosphate (R13203, EC 2.7.1.56). Catalysed by 1-phosphofructokinase: fruK (DI57_04095).
D-Mannose <=> D-Mannose 6-phosphate. Protein N(pi)-phospho-L-histidine + D-Mannose <=> Protein histidine + D-Mannose 6-phosphate (R02630, EC 2.7.1.191). Catalysed by mannose PTS system EIIAB component: DI57_05750; mannose PTS system EIIC component: DI57_05745; mannose PTS system EIID component: DI57_05740.
D-Fructose <=> D-Fructose 1-phosphate. Protein N(pi)-phospho-L-histidine + D-Fructose <=> Protein histidine + D-Fructose 1-phosphate (R03232, EC 2.7.1.202). Catalysed by fructose PTS system EIIBC or EIIC component: DI57_04100.
alpha-D-Glucose <=> beta-D-Glucose (R01602, EC 5.1.3.3). Catalysed by aldose 1-epimerase: galM.
beta-D-Glucose <=> beta-D-Glucose 6-phosphate. ATP + beta-D-Glucose <=> ADP + beta-D-Glucose 6-phosphate (R01600, EC 2.7.1.2). Catalysed by glucokinase: glk.
alpha-D-Glucose 6-phosphate <=> alpha-D-Glucose. Protein N(pi)-phospho-L-histidine + D-Glucose <=> Protein histidine + alpha-D-Glucose 6-phosphate (R02738, EC 2.7.1.199). Catalysed by sugar PTS system EIIA component: DI57_03170; glucose PTS system EIICB or EIICBA component: DI57_10275; maltose/glucose PTS system EIICB component: DI57_01420, DI57_02745, DI57_09230; glucose PTS system EIICBA or EIICB component: DI57_13285.
CTP <=> CMP. CTP + H2O <=> CMP + Diphosphate (R00515, EC 3.6.1.65, 3.6.1.9, 3.6.1.-). Catalysed by nucleoside triphosphate diphosphatase: mazG; nucleoside triphosphate pyrophosphatase: DI57_20750; (d)CTP diphosphatase: DI57_09935.
CMP <=> Cytosine. CMP + H2O <=> Cytosine + D-Ribose 5-phosphate (R00510, EC 3.2.2.10). Catalysed by pyrimidine/purine-5'-nucleotide nucleosidase: DI57_01325.
CMP <=> Cytidine. CMP + H2O <=> Cytidine + Orthophosphate (R00511, EC 3.1.3.5, 3.1.3.-). Catalysed by 5'-nucleotidase: DI57_12490; 5'/3'-nucleotidase: surE; pyrimidine 5'-nucleotidase: DI57_15410; 5'-nucleotidase / UDP-sugar diphosphatase: ushA.
Cytidine <=> Uridine. Cytidine + H2O <=> Uridine + Ammonia (R01878, EC 3.5.4.5). Catalysed by cytidine deaminase: DI57_04180.
Uridine <=> Uracil. Uridine + H2O <=> Uracil + D-Ribose (R01080, EC 3.2.2.3, 3.2.2.8). Catalysed by pyrimidine-specific ribonucleoside hydrolase: rihA (DI57_12585).
Uracil <=> Cytosine. Cytosine + H2O <=> Uracil + Ammonia (R00974, EC 3.5.4.1). Catalysed by cytosine/creatinine deaminase: DI57_20230.
Cytidine <=> Cytosine. Cytidine + H2O <=> Cytosine + D-Ribose (R02137, EC 3.2.2.8). Catalysed by pyrimidine-specific ribonucleoside hydrolase: rihA.
Cytidine <=> Cytosine. Cytidine + Orthophosphate <=> Cytosine + alpha-D-Ribose 1-phosphate (R02296, EC 2.4.2.2). Catalysed by purine/pyrimidine-nucleoside phosphorylase: DI57_13905.
CMP <=> Cytidine. ATP + Cytidine <=> ADP + CMP (R00513, EC 2.7.1.48). Catalysed by uridine kinase: DI57_04495.
CMP <=> Cytidine. UTP + Cytidine <=> UDP + CMP (R00516). Catalysed by uridine kinase: DI57_04495.
CMP <=> Cytidine. GTP + Cytidine <=> GDP + CMP (R00517, EC 2.7.1.48). Catalysed by uridine kinase: DI57_04495.
CMP <=> Cytidine. dATP + Cytidine <=> dADP + CMP (R01548). Catalysed by uridine kinase: DI57_04495.
CMP <=> Cytidine. dGTP + Cytidine <=> dGDP + CMP (R02091). Catalysed by uridine kinase: DI57_04495.
CMP <=> Cytidine. dCTP + Cytidine <=> dCDP + CMP (R02371). Catalysed by uridine kinase: DI57_04495.
CMP <=> Cytidine. dUTP + Cytidine <=> dUDP + CMP (R02372). Catalysed by uridine kinase: DI57_04495.
CDP <=> CMP. ATP + CMP <=> ADP + CDP (R00512, EC 2.7.4.25). Catalysed by CMP/dCMP kinase: cmk (DI57_11240).
dCTP <=> dCMP. dCTP + H2O <=> dCMP + Diphosphate (R01668, EC 3.6.1.65). Catalysed by (d)CTP diphosphatase: DI57_09935.
dCTP <=> dUTP. dCTP + H2O <=> dUTP + Ammonia (R02325, EC 3.5.4.13). Catalysed by dCTP deaminase: DI57_04500.
dUDP <=> dUMP. ATP + dUMP <=> ADP + dUDP (R02098, EC 2.7.4.9). Catalysed by dTMP kinase: DI57_10290.
dUTP <=> UTP. UTP + Formate <=> dUTP + CO2 + H2O (R11635, EC 1.1.98.6). Catalysed by ribonucleoside-triphosphate reductase (formate): DI57_16120.
CTP <=> dCTP. CTP + Formate <=> dCTP + CO2 + H2O (R11636, EC 1.1.98.6). Catalysed by ribonucleoside-triphosphate reductase (formate): DI57_16120.
Cadaverine <=> 5-Aminopentanal. Cadaverine + H2O + Oxygen <=> 5-Aminopentanal + Ammonia + Hydrogen peroxide (R06740, EC 1.4.3.21). Catalysed by primary-amine oxidase: tynA (DI57_08545).
L-Serine <=> D-Serine (R00589, EC 5.1.1.10). Catalysed by amino-acid racemase: DI57_01130.
D-Serine <=> Pyruvate. D-Serine <=> Pyruvate + Ammonia (R00221, EC 4.3.1.18). Catalysed by D-serine dehydratase: DI57_18370.
L-Serine <=> Dehydroalanine. L-Serine <=> Dehydroalanine + H2O (R00590, EC 4.3.1.17). Catalysed by L-serine dehydratase: DI57_01315, DI57_05765.
L-Serine <=> L-Cysteine. L-Serine + Hydrogen sulfide <=> L-Cysteine + H2O (R00891, EC 4.2.1.22). Catalysed by cystathionine beta-synthase: DI57_09530.
L-Serine <=> 5,10-Methylenetetrahydromethanopterin. L-Serine + 5,6,7,8-Tetrahydromethanopterin <=> 5,10-Methylenetetrahydromethanopterin + Glycine + H2O (R09099, EC 2.1.2.1). Catalysed by glycine hydroxymethyltransferase: DI57_02640.
D-Glycerate <=> 2-Hydroxy-3-oxopropanoate. D-Glycerate + NAD+ <=> 2-Hydroxy-3-oxopropanoate + NADH + H+ (R01745, EC 1.1.1.60). Catalysed by 2-hydroxy-3-oxopropionate reductase: garR (DI57_21305).
D-Glycerate <=> 2-Hydroxy-3-oxopropanoate. D-Glycerate + NADP+ <=> 2-Hydroxy-3-oxopropanoate + NADPH + H+ (R01747, EC 1.1.1.60). Catalysed by 2-hydroxy-3-oxopropionate reductase: garR.
Chitin <=> N-Acetyl-D-glucosamine. Chitin + H2O <=> N-Acetyl-D-glucosamine + Chitin (R01206, EC 3.2.1.14). Catalysed by chitinase: DI57_11450.
Chitin <=> Chitobiose. Chitin + H2O <=> Chitobiose + Chitin (R02334, EC 3.2.1.14). Catalysed by chitinase: DI57_11450.
Chitobiose <=> N-Acetyl-D-glucosamine. Chitobiose + H2O <=> 2 N-Acetyl-D-glucosamine (R00022, EC 3.2.1.52). Catalysed by beta-N-acetylhexosaminidase: DI57_10245; hexosaminidase: DI57_16095.
Uroporphyrinogen I <=> Coproporphyrinogen I. Uroporphyrinogen I <=> Coproporphyrinogen I + 4 CO2 (R04972, EC 4.1.1.37). Catalysed by uroporphyrinogen decarboxylase: hemE.
Heme <=> Heme O. Heme + H2O + trans,trans-Farnesyl diphosphate <=> Heme O + Diphosphate (R07411, EC 2.5.1.141). Catalysed by heme o synthase: DI57_13720.
Hydroxyproline <=> L-1-Pyrroline-3-hydroxy-5-carboxylate. Hydroxyproline + NAD+ <=> L-1-Pyrroline-3-hydroxy-5-carboxylate + NADH + H+ (R03291, EC 1.5.1.2). Catalysed by pyrroline-5-carboxylate reductase: DI57_13930.
Hydroxyproline <=> L-1-Pyrroline-3-hydroxy-5-carboxylate. Hydroxyproline + NADP+ <=> L-1-Pyrroline-3-hydroxy-5-carboxylate + NADPH + H+ (R03293, EC 1.5.1.2). Catalysed by pyrroline-5-carboxylate reductase: DI57_13930.
alpha-D-Ribose 1-phosphate <=> D-Ribose 5-phosphate (R01057, EC 5.4.2.2, 5.4.2.7). Catalysed by phosphoglucomutase: DI57_12425; phosphopentomutase: DI57_15360.
UMP <=> UTP. UTP + H2O <=> UMP + Diphosphate (R00662, EC 3.6.1.9, 3.6.1.-). Catalysed by nucleoside triphosphate diphosphatase: mazG; nucleoside triphosphate pyrophosphatase: DI57_20750; UTP pyrophosphatase: DI57_21430.
UMP <=> Uridine. UMP + H2O <=> Uridine + Orthophosphate (R00963, EC 3.1.3.5, 3.1.3.-). Catalysed by 5'-nucleotidase: DI57_12490; 5'/3'-nucleotidase: surE; pyrimidine 5'-nucleotidase: DI57_15410; 5'-nucleotidase / UDP-sugar diphosphatase: ushA.
UMP <=> Uracil. UMP + Diphosphate <=> Uracil + 5-Phospho-alpha-D-ribose 1-diphosphate (R00966, EC 2.4.2.9). Catalysed by uracil phosphoribosyltransferase: upp (DI57_02965).
UMP <=> Uridine. UTP + Uridine <=> UDP + UMP (R00967). Catalysed by uridine kinase: DI57_04495.
UMP <=> Uridine. GTP + Uridine <=> GDP + UMP (R00968, EC 2.7.1.48). Catalysed by uridine kinase: DI57_04495.
UMP <=> Uridine. ITP + Uridine <=> IDP + UMP (R00970). Catalysed by uridine kinase: DI57_04495.
UMP <=> Uridine. dGTP + Uridine <=> dGDP + UMP (R01880). Catalysed by uridine kinase: DI57_04495.
UMP <=> Uridine. dTTP + Uridine <=> dTDP + UMP (R02097). Catalysed by uridine kinase: DI57_04495.
UMP <=> Uridine. dCTP + Uridine <=> dCDP + UMP (R02327). Catalysed by uridine kinase: DI57_04495.
UMP <=> Uridine. dUTP + Uridine <=> dUDP + UMP (R02332). Catalysed by uridine kinase: DI57_04495.
UMP <=> Uracil. UMP + H2O <=> Uracil + D-Ribose 5-phosphate (R12955, EC 3.2.2.10). Catalysed by pyrimidine/purine-5'-nucleotide nucleosidase: DI57_01325.
Riboflavin <=> FMN. FMN + H2O <=> Riboflavin + Orthophosphate (R00548, EC 3.1.3.102, 3.1.3.2). Catalysed by acid phosphatase (class B): aphA (DI57_16960); FMN hydrolase / 5-amino-6-(5-phospho-D-ribitylamino)uracil phosphatase: DI57_11670; FMN hydrolase / 5-amino-6-(5-phospho-D-ribitylamino)uracil phosphatase: DI57_19415.
Thiamin diphosphate <=> Thiamin monophosphate. Thiamin diphosphate + H2O <=> Thiamin monophosphate + Orthophosphate (R00615, EC 3.6.1.-). Catalysed by ribosome biogenesis GTPase / thiamine phosphate phosphatase: DI57_16510.
Thiamin diphosphate <=> Thiamin triphosphate. Thiamin diphosphate + ADP <=> Thiamin triphosphate + AMP (R11319, EC 2.7.4.3). Catalysed by adenylate kinase: adk.
Inositol 1-phosphate <=> myo-Inositol. Inositol 1-phosphate + H2O <=> myo-Inositol + Orthophosphate (R01185, EC 3.1.3.25). Catalysed by myo-inositol-1(or 4)-monophosphatase: DI57_02670.
myo-Inositol <=> 2,4,6/3,5-Pentahydroxycyclohexanone. myo-Inositol + NAD+ <=> 2,4,6/3,5-Pentahydroxycyclohexanone + NADH + H+ (R01183, EC 1.1.1.18). Catalysed by myo-inositol 2-dehydrogenase / D-chiro-inositol 1-dehydrogenase: DI57_02855.
2,4,6/3,5-Pentahydroxycyclohexanone <=> 3D-3,5/4-Trihydroxycyclohexane-1,2-dione. 2,4,6/3,5-Pentahydroxycyclohexanone <=> 3D-3,5/4-Trihydroxycyclohexane-1,2-dione + H2O (R02782, EC 4.2.1.44). Catalysed by inosose dehydratase: DI57_02885.
3D-3,5/4-Trihydroxycyclohexane-1,2-dione <=> 5-Deoxy-D-glucuronate. 3D-3,5/4-Trihydroxycyclohexane-1,2-dione + H2O <=> 5-Deoxy-D-glucuronate (R08603, EC 3.7.1.22). Catalysed by 3D-(3,5/4)-trihydroxycyclohexane-1,2-dione acylhydrolase (decyclizing): DI57_02850.
5-Deoxy-D-glucuronate <=> 2-Deoxy-5-keto-D-gluconic acid (R08503, EC 5.3.1.30). Catalysed by 5-deoxy-glucuronate isomerase: DI57_02890.
Menaquinone <=> Menaquinol. Menaquinone + H+ + NADH <=> Menaquinol + NAD+ (R02964, EC 1.6.5.2). Catalysed by NAD(P)H dehydrogenase (quinone): DI57_08400; NAD(P)H dehydrogenase (quinone): DI57_10735; NAD(P)H dehydrogenase (quinone): DI57_16310.
2-Polyprenyl-6-methoxyphenol <=> 2-Polyprenyl-6-methoxy-1,4-benzoquinone. 2-Polyprenyl-6-methoxyphenol + Oxygen <=> 2-Polyprenyl-6-methoxy-1,4-benzoquinone + H2O (R08773, EC 1.14.13.-). Catalysed by 2-octaprenyl-6-methoxyphenol hydroxylase: DI57_00815.
2-Polyprenyl-6-methoxy-1,4-benzoquinone <=> 2-Polyprenyl-3-methyl-6-methoxy-1,4-benzoquinone. 2-Polyprenyl-6-methoxy-1,4-benzoquinone + S-Adenosyl-L-methionine <=> 2-Polyprenyl-3-methyl-6-methoxy-1,4-benzoquinone + S-Adenosyl-L-homocysteine (R08774). Catalysed by demethylmenaquinone methyltransferase / 2-methoxy-6-polyprenyl-1,4-benzoquinol methylase: ubiE.
2-Polyprenyl-3-methyl-6-methoxy-1,4-benzoquinone <=> 2-Polyprenyl-3-methyl-5-hydroxy-6-methoxy-1,4-benzoquinone. 2-Polyprenyl-3-methyl-6-methoxy-1,4-benzoquinone + Reduced acceptor + Oxygen <=> 2-Polyprenyl-3-methyl-5-hydroxy-6-methoxy-1,4-benzoquinone + Acceptor + H2O (R08775, EC 1.14.13.-). Catalysed by 3-demethoxyubiquinol 3-hydroxylase: ubiF.
Links Ubiquinol and Ubiquinone. 2 Ubiquinol + Oxygen + 4 H+ <=> 2 Ubiquinone + 2 H2O + 4 H+ (R11325, EC 7.1.1.7). Catalysed by cytochrome bd ubiquinol oxidase subunit I: DI57_06910, DI57_08025, DI57_12285; cytochrome bd ubiquinol oxidase subunit II: DI57_06905, DI57_08030, DI57_12280.
Links Ubiquinol and Ubiquinone. 2 Ubiquinol + Oxygen + 8 H+ <=> 2 Ubiquinone + 2 H2O + 8 H+ (R11335, EC 7.1.1.3). Catalysed by cytochrome o ubiquinol oxidase subunit II: DI57_13700; cytochrome o ubiquinol oxidase subunit I: DI57_13705.
L-Homocysteine <=> L-Methionine. S-Methyl-L-methionine + L-Homocysteine <=> 2 L-Methionine (R11063, EC 2.1.1.10). Catalysed by homocysteine S-methyltransferase: DI57_14040.
meso-2,6-Diaminoheptanedioate <=> UDP-N-acetylmuramoyl-L-alanyl-gamma-D-glutamyl-meso-2,6-diaminopimelate. ATP + UDP-N-acetylmuramoyl-L-alanyl-D-glutamate + meso-2,6-Diaminoheptanedioate <=> ADP + Orthophosphate + UDP-N-acetylmuramoyl-L-alanyl-gamma-D-glutamyl-meso-2,6-diaminopimelate (R02788, EC 6.3.2.13). Catalysed by UDP-N-acetylmuramoyl-L-alanyl-D-glutamate--2,6-diaminopimelate ligase: murE (DI57_14950).
UDP-N-acetylmuramoyl-L-alanyl-gamma-D-glutamyl-meso-2,6-diaminopimelate <=> UDP-N-acetylmuramoyl-L-alanyl-D-glutamyl-6-carboxy-L-lysyl-D-alanyl-D-alanine. ATP + UDP-N-acetylmuramoyl-L-alanyl-gamma-D-glutamyl-meso-2,6-diaminopimelate + D-Alanyl-D-alanine <=> ADP + Orthophosphate + UDP-N-acetylmuramoyl-L-alanyl-D-glutamyl-6-carboxy-L-lysyl-D-alanyl-D-alanine (R04617, EC 6.3.2.10). Catalysed by UDP-N-acetylmuramoyl-tripeptide--D-alanyl-D-alanine ligase: murF (DI57_14945).
UDP-N-acetylmuramoyl-L-alanyl-D-glutamyl-6-carboxy-L-lysyl-D-alanyl-D-alanine <=> Undecaprenyl-diphospho-N-acetylmuramoyl-L-alanyl-D-glutamyl-meso-2,6-diaminopimeloyl-D-alanyl-D-alanine. UDP-N-acetylmuramoyl-L-alanyl-D-glutamyl-6-carboxy-L-lysyl-D-alanyl-D-alanine + di-trans,poly-cis-Undecaprenyl phosphate <=> UMP + Undecaprenyl-diphospho-N-acetylmuramoyl-L-alanyl-D-glutamyl-meso-2,6-diaminopimeloyl-D-alanyl-D-alanine (R05630, EC 2.7.8.13). Catalysed by phospho-N-acetylmuramoyl-pentapeptide-transferase: mraY (DI57_14940).
Undecaprenyl-diphospho-N-acetylmuramoyl-L-alanyl-D-glutamyl-meso-2,6-diaminopimeloyl-D-alanyl-D-alanine <=> Undecaprenyl-diphospho-N-acetylmuramoyl-(N-acetylglucosamine)-L-alanyl-D-glutamyl-meso-2,6-diaminopimeloyl-D-alanyl-D-alanine. Undecaprenyl-diphospho-N-acetylmuramoyl-L-alanyl-D-glutamyl-meso-2,6-diaminopimeloyl-D-alanyl-D-alanine + UDP-N-acetyl-alpha-D-glucosamine <=> Undecaprenyl-diphospho-N-acetylmuramoyl-(N-acetylglucosamine)-L-alanyl-D-glutamyl-meso-2,6-diaminopimeloyl-D-alanyl-D-alanine + UDP (R05032, EC 2.4.1.227). Catalysed by UDP-N-acetylglucosamine--N-acetylmuramyl-(pentapeptide) pyrophosphoryl-undecaprenol N-acetylglucosamine transferase: murG (DI57_14925).
UDP-glucose <=> D-Glucose 1-phosphate. UDP-glucose + H2O <=> UMP + D-Glucose 1-phosphate (R00287, EC 3.6.1.9). Catalysed by nucleoside triphosphate diphosphatase: mazG.
Sucrose <=> D-Glucose + D-Fructose. Sucrose + H2O <=> D-Fructose + D-Glucose (R00801, EC 3.2.1.20, 3.2.1.26). Catalysed by alpha-glucosidase: DI57_11790, DI57_13860; beta-fructofuranosidase: DI57_04380, DI57_07430.
alpha,alpha-Trehalose <=> D-Glucose. alpha,alpha-Trehalose + H2O <=> 2 D-Glucose (R00010, EC 3.2.1.28). Catalysed by alpha,alpha-trehalase: treA (DI57_05910), treF (DI57_19725).
UDP-glucose <=> alpha,alpha'-Trehalose 6-phosphate. UDP-glucose + alpha-D-Glucose 6-phosphate <=> UDP + alpha,alpha'-Trehalose 6-phosphate (R02737, EC 2.4.1.15). Catalysed by trehalose 6-phosphate synthase: DI57_05325.
alpha,alpha'-Trehalose 6-phosphate <=> D-Glucose. H2O + alpha,alpha'-Trehalose 6-phosphate <=> D-Glucose + D-Glucose 6-phosphate (R00837, EC 3.2.1.122, 3.2.1.93). Catalysed by trehalose-6-phosphate hydrolase: DI57_16115; maltose-6'-phosphate glucosidase: DI57_02740, DI57_18385.
alpha,alpha'-Trehalose 6-phosphate <=> alpha,alpha-Trehalose. alpha,alpha'-Trehalose 6-phosphate + H2O <=> alpha,alpha-Trehalose + Orthophosphate (R02778, EC 3.1.3.12). Catalysed by trehalose 6-phosphate phosphatase: DI57_05320.
UDP-glucose <=> Cellulose. UDP-glucose + Cellulose <=> UDP + Cellulose (R02889, EC 2.4.1.12). Catalysed by cellulose synthase (UDP-forming): bcsA (DI57_19645).
Cellobiose <=> D-Glucose. Cellobiose + H2O <=> 2 D-Glucose (R00306, EC 3.2.1.21). Catalysed by beta-glucosidase: DI57_04270; beta-glucosidase: DI57_04680.
Cellodextrin <=> Cellobiose. Cellodextrin + (n-2) H2O <=> (n-2) D-Glucose + Cellobiose (R02887, EC 3.2.1.21). Catalysed by beta-glucosidase: DI57_04270; beta-glucosidase: DI57_04680.
beta-D-Glucoside <=> D-Glucose. beta-D-Glucoside + H2O <=> D-Glucose + ROH (R03527, EC 3.2.1.21). Catalysed by beta-glucosidase: DI57_04270; beta-glucosidase: DI57_04680.
D-Glucuronolactone <=> D-Glucarate. D-Glucuronolactone + NAD+ + 2 H2O <=> D-Glucarate + NADH + H+ (R02957, EC 1.2.1.3). Catalysed by aldehyde dehydrogenase (NAD+): DI57_15715.
D-Glucarate <=> 5-Dehydro-4-deoxy-D-glucarate. D-Glucarate <=> 5-Dehydro-4-deoxy-D-glucarate + H2O (R02752, EC 4.2.1.40). Catalysed by glucarate dehydratase: gudD (DI57_01370).
5-Dehydro-4-deoxy-D-glucarate <=> 2-Hydroxy-3-oxopropanoate. 5-Dehydro-4-deoxy-D-glucarate <=> Pyruvate + 2-Hydroxy-3-oxopropanoate (R02754, EC 4.1.2.20). Catalysed by 2-dehydro-3-deoxyglucarate aldolase: DI57_21300.
D-Glucarate <=> 2-Dehydro-3-deoxy-D-glucarate. D-Glucarate <=> 2-Dehydro-3-deoxy-D-glucarate + H2O (R08056, EC 4.2.1.40). Catalysed by glucarate dehydratase: gudD.
L-Gulonate <=> D-Fructuronate. L-Gulonate + NAD+ <=> D-Fructuronate + NADH + H+ (R10848, EC 1.1.1.380). Catalysed by L-gulonate 5-dehydrogenase: DI57_08715.
L-Arabinose <=> L-Ribulose (R01761, EC 5.3.1.4). Catalysed by L-arabinose isomerase: DI57_15065.
O-Succinyl-L-homoserine <=> 2-Oxobutanoate. O-Succinyl-L-homoserine + H2O <=> 2-Oxobutanoate + Succinate + Ammonia (R00999, EC 2.5.1.48). Catalysed by cystathionine gamma-synthase: DI57_19070.
O-Succinyl-L-homoserine <=> L-Homocysteine. O-Succinyl-L-homoserine + Hydrogen sulfide <=> L-Homocysteine + Succinate (R01288, EC 2.5.1.48). Catalysed by cystathionine gamma-synthase: DI57_19070.
Indolepyruvate <=> Indole-3-acetaldehyde. Indolepyruvate <=> Indole-3-acetaldehyde + CO2 (R01974, EC 4.1.1.74). Catalysed by indolepyruvate decarboxylase: DI57_03295.
Indole-3-acetaldehyde <=> Indole-3-acetate. Indole-3-acetaldehyde + NAD+ + H2O <=> Indole-3-acetate + NADH + H+ (R02678, EC 1.2.1.3). Catalysed by aldehyde dehydrogenase (NAD+): DI57_15715.
Phenylacetyl-CoA <=> Phenylacetic acid. Phenylacetyl-CoA + H2O <=> Phenylacetic acid + CoA (R09840, EC 3.1.2.-). Catalysed by acyl-CoA thioesterase: DI57_08495.
3,4-Dihydroxyphenylacetaldehyde <=> 3,4-Dihydroxyphenylacetate. 3,4-Dihydroxyphenylacetaldehyde + NAD+ + H2O <=> 3,4-Dihydroxyphenylacetate + NADH + H+ (R03300, EC 1.2.1.39). Catalysed by phenylacetaldehyde dehydrogenase: DI57_08575.
3-Hydroxyanthranilate <=> Cinnavalininate. 2 3-Hydroxyanthranilate + 4 Oxygen <=> Cinnavalininate + 2 Superoxide + 2 Hydrogen peroxide + 2 H+ (R02670, EC 1.11.1.21, 1.11.1.6). Catalysed by catalase: katE (DI57_09810); catalase-peroxidase: DI57_19085.
Nicotinate D-ribonucleotide <=> Nicotinate. Nicotinate D-ribonucleotide + Diphosphate + ADP + Orthophosphate <=> Nicotinate + 5-Phospho-alpha-D-ribose 1-diphosphate + ATP + H2O + H+ (R01724, EC 6.3.4.21). Catalysed by nicotinate phosphoribosyltransferase: DI57_11135.
Nicotinate <=> Nicotinamide. Nicotinamide + H2O <=> Nicotinate + Ammonia (R01268, EC 3.5.1.19). Catalysed by nicotinamidase/pyrazinamidase: DI57_09975.
Nicotinate D-ribonucleotide <=> Deamino-NAD+. Deamino-NAD+ + H2O <=> AMP + Nicotinate D-ribonucleotide (R03004, EC 3.6.1.22, 3.6.1.9). Catalysed by NAD+ diphosphatase: nudC (DI57_17415); nucleoside triphosphate diphosphatase: mazG.
Nicotinate D-ribonucleotide <=> Nicotinate D-ribonucleoside. Nicotinate D-ribonucleotide + H2O <=> Nicotinate D-ribonucleoside + Orthophosphate (R03346, EC 3.1.3.5). Catalysed by 5'-nucleotidase: DI57_12490; 5'/3'-nucleotidase: surE; 5'-nucleotidase / UDP-sugar diphosphatase: ushA.
Nicotinate D-ribonucleoside <=> Nicotinate. Nicotinate D-ribonucleoside + Orthophosphate <=> Nicotinate + alpha-D-Ribose 1-phosphate + H+ (R02295, EC 2.4.2.1). Catalysed by purine-nucleoside phosphorylase: deoD.
NAD+ <=> NADP+. ATP + NAD+ <=> ADP + NADP+ (R00104, EC 2.7.1.23). Catalysed by NAD+ kinase: ppnK (DI57_02320).
NAD+ <=> NADP+. NADPH + NAD+ <=> NADP+ + NADH (R00112, EC 1.6.1.1). Catalysed by NAD(P) transhydrogenase: DI57_19135.
NAD+ <=> Nicotinamide. NAD+ + Histone N6-acetyl-L-lysine + H2O <=> Nicotinamide + Histone-L-lysine + O-Acetyl-ADP-ribose + H+ (R10633, EC 2.3.1.286). Catalysed by NAD-dependent protein deacetylase/lipoamidase: DI57_10180.
NAD+ <=> Nicotinamide. NAD+ + Protein N6-acetyl-L-lysine + H2O <=> Nicotinamide + Protein lysine + O-Acetyl-ADP-ribose + H+ (R10634, EC 2.3.1.286). Catalysed by NAD-dependent protein deacetylase/lipoamidase: DI57_10180.
NAD+ <=> NADP+. NADPH + NAD+ + H+ <=> NADP+ + NADH + H+ (R13176, EC 7.1.1.1). Catalysed by proton-translocating NAD(P)+ transhydrogenase subunit alpha: pntA (DI57_09145); proton-translocating NAD(P)+ transhydrogenase subunit beta: pntB (DI57_09140).
dGDP <=> dGTP. dGTP + Pyruvate <=> dGDP + Phosphoenolpyruvate (R01858, EC 2.7.1.40). Catalysed by pyruvate kinase: DI57_05555, DI57_09540.
dGDP <=> dGMP. ATP + dGMP <=> ADP + dGDP (R02090, EC 2.7.4.8). Catalysed by guanylate kinase: gmk.
dCDP <=> dCMP. ATP + dCMP <=> ADP + dCDP (R01665, EC 2.7.4.25). Catalysed by CMP/dCMP kinase: cmk.
2-(alpha-D-Mannosyl)-3-phosphoglycerate <=> 2-O-(alpha-D-Mannosyl)-D-glycerate. 2-(alpha-D-Mannosyl)-3-phosphoglycerate + H2O <=> 2-O-(alpha-D-Mannosyl)-D-glycerate + Orthophosphate (R05790, EC 3.1.3.70). Catalysed by mannosyl-3-phosphoglycerate phosphatase: DI57_05040.
L-Alanine <=> D-Alanine (R00401, EC 5.1.1.1). Catalysed by alanine racemase: DI57_05875, alr (DI57_17010).
Formate <=> CO2. Formate + NAD+ <=> H+ + CO2 + NADH (R00519, EC 1.17.1.9). Catalysed by formate dehydrogenase major subunit: DI57_18900, DI57_18905; formate dehydrogenase iron-sulfur subunit: DI57_18895; formate dehydrogenase subunit gamma: DI57_18890.
L-Citrulline <=> L-Arginine. L-Arginine + H2O <=> L-Citrulline + Ammonia (R00552, EC 3.5.3.6). Catalysed by arginine deiminase: DI57_16055.
L-Arginine <=> D-Arginine (R00567, EC 5.1.1.10). Catalysed by amino-acid racemase: DI57_01130.
Indole <=> L-Tryptophan. L-Serine + Indole <=> L-Tryptophan + H2O (R00674, EC 4.2.1.20). Catalysed by tryptophan synthase alpha chain: DI57_06455; tryptophan synthase beta chain: DI57_06460.
3-Dehydroshikimate <=> Shikimate. Shikimate + PQQ <=> 3-Dehydroshikimate + PQQH2 (R02415, EC 1.1.5.8). Catalysed by quinate dehydrogenase (quinone): DI57_08075.
Pyridoxal phosphate <=> Pyridoxamine phosphate. Pyridoxamine phosphate + H2O + Oxygen <=> Pyridoxal phosphate + Ammonia + Hydrogen peroxide (R00277, EC 1.4.3.5). Catalysed by pyridoxamine 5'-phosphate oxidase: DI57_09315.
Pyridoxamine phosphate <=> Pyridoxamine. ATP + Pyridoxamine <=> ADP + Pyridoxamine phosphate (R02493, EC 2.7.1.35). Catalysed by pyridoxine kinase: pdxK, DI57_09305.
D-Glucono-1,5-lactone <=> D-Glucose. D-Glucose + Ubiquinone <=> D-Glucono-1,5-lactone + Ubiquinol (R06620, EC 1.1.5.2). Catalysed by quinoprotein glucose dehydrogenase: DI57_14745.
D-Gluconic acid <=> 6-Phospho-D-gluconate. ATP + D-Gluconic acid <=> ADP + 6-Phospho-D-gluconate (R01737, EC 2.7.1.12). Catalysed by gluconokinase: gntK (DI57_17080).
2-Dehydro-3-deoxy-D-gluconate <=> (4S)-4,6-Dihydroxy-2,5-dioxohexanoate. 2-Dehydro-3-deoxy-D-gluconate + NAD+ <=> (4S)-4,6-Dihydroxy-2,5-dioxohexanoate + NADH + H+ (R01542, EC 1.1.1.127). Catalysed by 2-dehydro-3-deoxy-D-gluconate 5-dehydrogenase: DI57_01115.
O-Phospho-L-serine <=> L-Cysteine. O-Phospho-L-serine + Hydrogen sulfide <=> L-Cysteine + Orthophosphate (R07274, EC 2.5.1.47). Catalysed by cysteine synthase: DI57_03185.
Thiamine <=> Thiamin monophosphate. ATP + Thiamine <=> ADP + Thiamin monophosphate (R02134, EC 2.7.1.89). Catalysed by thiamine kinase: thiK (DI57_10250).

Name of this pathway: Metabolic pathways - Enterobacter asburiae L1
KEGG pathway eau01100
